Organism: Mus musculus
Category: Metabolic
Propagated by homology from PW039996

Summary
A triglyceride (TG, triacylglycerol, TAG, or triacylglyceride) is an ester derived from glycerol and three fatty acids. Triglycerides are the main constituents of body fat in humans and other animals, as well as vegetable fat. They are also present in the blood to enable the bidirectional transference of adipose fat and blood glucose from the liver, and are a major component of human skin oils. (Wikipedia) De novo biosynthesis of triglycerides is also known as the phosphatidic acid pathway, and it is mainly associated with the liver and adipose tissue. All membrane-localized enzymes are coloured dark green in the image. First, dihydroxyacetone phosphate (or glycerone phosphate) from glycolysis is used by the cytosolic enzyme glycerol-3-phosphate dehydrogenase [NAD(+)] to synthesize sn-glycerol 3-phosphate. Second, the mitochondrial outer membrane enzyme glycerol-3-phosphate acyltransferase esterifies an acyl-group to the sn-1 position of sn-glycerol 3-phosphate to form 1-acyl-sn-glycerol 3-phosphate (lysophosphatidic acid or LPA). The next three steps are localized to the endoplasmic reticulum membrane. The enzyme 1-acyl-sn-glycerol-3-phosphate acyltransferase converts LPA into phosphatidic acid (1,2-diacyl-sn-glycerol 3-phosphate) by esterifying an acyl-group to the sn-2 position of the glycerol backbone. Next, magnesium-dependent phosphatidate phosphatase catalyzes the conversion of phosphatidic acid into diacylglycerol. Last, the enzyme diacylglycerol O-acyltransferase synthesizes triacylglycerol from diacylglycerol and a fatty acyl-CoA.

Reactions among these elements
1. Dihydroxyacetone phosphate + NADH => Glycerol 3-phosphate + NAD; catalyst: Glycerol-3-phosphate dehydrogenase [NAD(+)], cytoplasmic (Gpd1)
2. Anteisopentacosanoyl-CoA + Glycerol 3-phosphate => Coenzyme A + LysoPA(a-25:0/0:0); catalyst: Glycerol-3-phosphate acyltransferase (Gpam)
3. LysoPA(a-25:0/0:0) + Octanoyl-CoA => Coenzyme A + PA(a-25:0/8:0); catalyst: 1-Acyl-sn-glycerol-3-phosphate acyltransferase
4. PA(a-25:0/8:0) + Water => DG(a-25:0/8:0/0:0) + Phosphate; catalyst: Phosphatidate phosphatase
5. DG(a-25:0/8:0/0:0) + Eicosanoyl-CoA => TG(a-25:0/8:0/20:0) + Coenzyme A; catalyst: Diacylglycerol O-acyltransferase

Proteins
Glycerol-3-phosphate dehydrogenase [NAD(+)], cytoplasmic (Gpd1, P13707)

Metabolites
Anteisopentacosanoyl-CoA; Coenzyme A; DG(a-25:0/8:0/0:0); Dihydroxyacetone phosphate; Eicosanoyl-CoA; Glycerol 3-phosphate; Hydrogen Ion; LysoPA(a-25:0/0:0); NAD; NADH; Octanoyl-CoA; PA(a-25:0/8:0); Phosphate; TG(a-25:0/8:0/20:0); Water

Pathway: De Novo Triacylglycerol Biosynthesis TG(a-25:0/8:0/20:0) (PW148616)